One subsystem of SRR9222322.asm1 (Gibbons-Lab/2021_microbiome_course_data), a genome-scale metabolic model of an organism or community that the file does not name: 44 reactions and 50 genes.
The model file names no subsystems; reactions are grouped by the subsystem or pathway that their identifiers have in BiGG, VMH, KEGG or MetaCyc, so a group may be only a fragment of its pathway.

1. Calcium / sodium antiporter (1:1)
   Calcium [cytosol] + Sodium [periplasm] <=> Calcium [periplasm] + Sodium [cytosol]
   Genes: k141_40_55
   Rhea 29255, 29256; MetaNetX MNXR96460

2. Copper (Cu+2) ABC transporter (periplasm), EC 3.6.3.4
   ATP [cytosol] + Copper [cytosol] + H2O [cytosol] => ADP [cytosol] + Copper [periplasm] + H+ [cytosol] + Phosphate [cytosol]
   Genes: k141_126_124 or k141_19_7
   Rhea 10376, 10377; MetaNetX MNXR96950

3. Iron (II) transport via ABC system (periplasm)
   ATP [cytosol] + Fe2+ [periplasm] + H2O [cytosol] => ADP [cytosol] + Fe2+ [cytosol] + H+ [cytosol] + Phosphate [cytosol]
   Genes: k141_126_111 or k141_126_52
   MetaNetX MNXR99504

4. Fe-enterobactin transport via ABC system (periplasm), EC 3.6.3.34
   ATP [cytosol] + Fe-enterobactin [periplasm] + H2O [cytosol] => ADP [cytosol] + Fe-enterobactin [cytosol] + H+ [cytosol] + Phosphate [cytosol]
   Genes: (k141_54_13 and k141_54_14 and k141_54_15) or (k141_54_12 and k141_54_13 and k141_54_14 and k141_54_15)
   MetaNetX MNXR99546

5. Fe-enterobactin reduction (Fe(III)-unloading)
   FADH2 + 2 Fe-enterobactin => 2 Enterochelin + FAD + 2 Fe2+ + 2 H+  (cytosol)
   MetaNetX MNXR99543

6. Enterochelin transport (secretion periplasm)
   Enterochelin [periplasm] + H+ [periplasm] => Enterochelin [extracellular space] + H+ [cytosol]
   MetaNetX MNXR99548

7. Ferroxidase, EC 1.16.3.1
   4 Fe2+ + 4 H+ + O2 => 4 Iron (Fe3+) + 2 H2O  (periplasm)
   Rhea 11148, 11149; KEGG R00078; MetaNetX MNXR99561

8. Iron (III) transport via ABC system (periplasm to cytoplasm), EC 3.6.3.30
   ATP [cytosol] + Iron (Fe3+) [periplasm] + H2O [cytosol] => ADP [cytosol] + Iron (Fe3+) [cytosol] + H+ [cytosol] + Phosphate [cytosol]
   Genes: k141_28_49 or k141_6_30 or (k141_100_189 and k141_28_49)
   Rhea 12332, 12333; MetaNetX MNXR99525

9. Hydrogen sulfide oxidation
   Hydrogen sulfide + 2 O2 => 2 H+ + Sulfate  (cytosol)
   Genes: none (spontaneous)
   MetaNetX MNXR100493

10. Mercury (Hg+2) ABC transporter (periplasm)
   ATP [cytosol] + H2O [cytosol] + Mercury charged 2 [cytosol] => ADP [cytosol] + H+ [cytosol] + Mercury charged 2 [periplasm] + Phosphate [cytosol]
   Genes: k141_126_124
   MetaNetX MNXR100623

11. Potassium ABC transporter (periplasm), EC 3.6.3.10, 3.6.3.12
   ATP [cytosol] + H2O [cytosol] + Potassium [periplasm] => ADP [cytosol] + H+ [cytosol] + Potassium [cytosol] + Phosphate [cytosol]
   Genes: k141_66_10
   Rhea 16777, 16778; MetaNetX MNXR100657

12. Potassium transport in via proton symport (periplasm)
   H+ [periplasm] + Potassium [periplasm] => H+ [cytosol] + Potassium [cytosol]
   Genes: k141_125_34 or k141_89_95 or (k141_89_95 and k141_89_96)
   Rhea 28490, 28491; MetaNetX MNXR100951

13. Magnesium (+2) transport in via diffusion
   Magnesium [periplasm] => Magnesium [cytosol]
   Genes: k141_83_88 or k141_89_98
   Rhea 29827, 29828; MetaNetX MNXR101507

14. Magnesium (Mg+2) ABC transporter (ubtake, periplasm), EC 3.6.3.2
   ATP [cytosol] + H2O [cytosol] + Magnesium [periplasm] => ADP [cytosol] + H+ [cytosol] + Magnesium [cytosol] + Phosphate [cytosol]
   Genes: k141_66_10 or k141_83_27
   Rhea 10260, 10261; MetaNetX MNXR101505

15. Manganese Mn2 transport via ABC system periplasm, EC 3.6.3.35
   ATP [cytosol] + H2O [cytosol] + Manganese [periplasm] => ADP [cytosol] + H+ [cytosol] + Manganese [cytosol] + Phosphate [cytosol]
   Genes: k141_126_52 or k141_52_5 or k141_74_12
   Rhea 17365, 17366; MetaNetX MNXR101680

16. Molybdate transport via ABC system (periplasm), EC 3.6.3.29
   ATP [cytosol] + H2O [cytosol] + Molybdate [periplasm] => ADP [cytosol] + H+ [cytosol] + Molybdate [cytosol] + Phosphate [cytosol]
   Genes: k141_28_48 or k141_28_49 or (k141_28_48 and k141_28_49) or (k141_83_36 and k141_83_37 and k141_83_38) or (k141_83_36 and k141_83_37 and k141_83_38 and k141_83_39)
   Rhea 22020, 22021; MetaNetX MNXR101689

17. Nitrious oxide transport (diffusion)
   Nitrous oxide [periplasm] <=> Nitrous oxide [cytosol]
   Genes: none (spontaneous)
   MetaNetX MNXR101797

18. Sodium transport out via proton antiport (cytoplasm to periplasm)
   H+ [periplasm] + Sodium [cytosol] => H+ [cytosol] + Sodium [periplasm]
   Genes: k141_77_41
   Rhea 29419, 29420; MetaNetX MNXR101803

19. Ammonia reversible transport (periplasm)
   Ammonium [periplasm] <=> Ammonium [cytosol]
   Genes: none (spontaneous)
   Rhea 28747, 28748; MetaNetX MNXR101950

20. O2 transport via diffusion (periplasm)
   O2 [periplasm] <=> O2 [cytosol]
   Genes: none (spontaneous)
   MetaNetX MNXR102090

21. Phosphate export via facillated diffusion (periplasm)
   Phosphate [cytosol] => Phosphate [periplasm]
   Genes: k141_40_47

22. Phosphate transport via ABC system (uptake, periplasm), EC 3.6.3.27
   ATP [cytosol] + H2O [cytosol] + Phosphate [periplasm] => ADP [cytosol] + H+ [cytosol] + 2 Phosphate [cytosol]
   Genes: (k141_40_43 and k141_40_45) or (k141_40_43 and k141_40_44 and k141_40_45)
   Rhea 24440, 24441; MetaNetX MNXR102870

23. Salmochelin S4 Fe III transport via ABC system periplasm
   ATP [cytosol] + H2O [cytosol] + Salmochelin-S4-Fe-III [periplasm] => ADP [cytosol] + H+ [cytosol] + Phosphate [cytosol] + Salmochelin-S4-Fe-III [cytosol]
   Genes: k141_54_12 and k141_54_13 and k141_54_14 and k141_54_15
   MetaNetX MNXR104256

24. Salmochelin S4 Fe III reduction Fe III unloading
   FADH2 + 2 Salmochelin-S4-Fe-III => FAD + 2 Fe2+ + 4 H+ + 2 Salmochelin-S4  (cytosol)
   MetaNetX MNXR104253

25. Salmochelin S4 transport secretion periplasm
   H+ [periplasm] + Salmochelin-S4 [periplasm] => H+ [cytosol] + Salmochelin-S4 [extracellular space]
   MetaNetX MNXR104261

26. Selenite transport via diffusion, cytosol
   Selenite [extracellular space] <=> Selenite [cytosol]
   Rhea 34891, 34892; MetaNetX MNXR104325

27. Selenatenate transport via ABC system (periplasm)
   ATP [cytosol] + H2O [cytosol] + Selenate [periplasm] => ADP [cytosol] + H+ [cytosol] + Phosphate [cytosol] + Selenate [cytosol]
   Genes: k141_54_30 or (k141_54_20 and k141_54_29 and k141_83_87) or (k141_83_36 and k141_83_38 and k141_83_39) or (k141_83_36 and k141_83_37 and k141_83_38 and k141_83_39)

28. Selenate reductase
   Menaquinol 8 + Selenate => H2O + Menaquinone 8 + Selenite  (cytosol)
   Genes: k141_57_125
   Rhea 34939, 34940; MetaNetX MNXR104323

29. Selenate transport via proton symport (periplasm)
   2 H+ [periplasm] + Selenate [periplasm] => 2 H+ [cytosol] + Selenate [cytosol]
   Genes: k141_83_36 and k141_83_37 and k141_83_38 and k141_83_39
   MetaNetX MNXR104328

30. Selenite ABC transporter (periplasm)
   ATP [cytosol] + H2O [cytosol] + Selenite [periplasm] => ADP [cytosol] + H+ [cytosol] + Phosphate [cytosol] + Selenite [cytosol]
   Genes: k141_83_36 and k141_83_37 and k141_83_38 and k141_83_39

31. Selenite transport via proton symport (periplasm)
   H+ [periplasm] + Selenite [periplasm] => H+ [cytosol] + Selenite [cytosol]
   Genes: k141_83_36 and k141_83_37 and k141_83_38 and k141_83_39
   MetaNetX MNXR104445

32. Sulfate transport in via proton symport (periplasm to cytoplasm)
   H+ [periplasm] + Sulfate [periplasm] => H+ [cytosol] + Sulfate [cytosol]
   Genes: k141_28_7
   Rhea 28574, 28575; MetaNetX MNXR104466

33. Sulfate transport via ABC system (periplasm), EC 3.6.3.25
   ATP [cytosol] + H2O [cytosol] + Sulfate [periplasm] => ADP [cytosol] + H+ [cytosol] + Phosphate [cytosol] + Sulfate [cytosol]
   Genes: k141_28_48 or (k141_28_48 and k141_28_49) or (k141_83_36 and k141_83_37 and k141_83_38) or (k141_83_36 and k141_83_37 and k141_83_38 and k141_83_39)
   Rhea 10192, 10193; MetaNetX MNXR104655

34. Thiosulfate transport via ABC system (periplasm), EC 3.6.3.25
   ATP [cytosol] + H2O [cytosol] + Thiosulfate [periplasm] => ADP [cytosol] + H+ [cytosol] + Phosphate [cytosol] + Thiosulfate [cytosol]
   Genes: (k141_83_36 and k141_83_37 and k141_83_38) or (k141_83_36 and k141_83_37 and k141_83_38 and k141_83_39)
   Rhea 29871, 29872; MetaNetX MNXR104964

35. Cadmium (Cd+2) ABC transporter (periplasm), EC 3.6.3.3, 3.6.3.46
   ATP [cytosol] + Cadmium [cytosol] + H2O [cytosol] => ADP [cytosol] + Cadmium [periplasm] + H+ [cytosol] + Phosphate [cytosol]
   Genes: k141_126_124
   Rhea 12132, 12133; MetaNetX MNXR96495

36. Cadmium (+2) transport in via permease (no H+)
   Cadmium [periplasm] => Cadmium [cytosol]
   Rhea 28707, 28708; MetaNetX MNXR96499

37. Cobalt (Co+2) ABC transporter (periplasm)
   ATP [cytosol] + Co2+ [cytosol] + H2O [cytosol] => ADP [cytosol] + Co2+ [periplasm] + H+ [cytosol] + Phosphate [cytosol]
   Genes: k141_126_124 or (k141_103_31 and k141_83_5 and k141_83_6 and k141_83_7 and k141_92_12)
   Rhea 32779, 32780; MetaNetX MNXR96819

38. Cobalt transport in via permease (no H+)
   Co2+ [periplasm] => Co2+ [cytosol]
   Genes: k141_83_88 or k141_89_98
   Rhea 28578, 28579; MetaNetX MNXR96821

39. Cobalt II transport via ABC system periplasm I
   ATP [cytosol] + Co2+ [periplasm] + H2O [cytosol] => ADP [cytosol] + Co2+ [cytosol] + H+ [cytosol] + Phosphate [cytosol]
   Genes: k141_83_6 or (k141_103_31 and k141_83_5 and k141_83_6 and k141_83_7 and k141_92_12)
   Rhea 32779, 32780; MetaNetX MNXR96862

40. Nickle (Ni+2) ABC transporter (periplasm), EC 3.6.3.24
   ATP [cytosol] + H2O [cytosol] + Nickel [cytosol] => ADP [cytosol] + H+ [cytosol] + Nickel [periplasm] + Phosphate [cytosol]
   Genes: k141_126_124 or k141_126_53
   Rhea 15557, 15558; MetaNetX MNXR101955

41. Nickel (+2) transport in via permease (no H+)
   Nickel [periplasm] => Nickel [cytosol]
   Genes: k141_83_88 or k141_89_98
   Rhea 29831, 29832; MetaNetX MNXR101958

42. Nickel transport via ABC system (uptake, periplasm), EC 3.6.3.24
   ATP [cytosol] + H2O [cytosol] + Nickel [periplasm] => ADP [cytosol] + H+ [cytosol] + Nickel [cytosol] + Phosphate [cytosol]
   Genes: k141_52_37 or k141_66_10 or (k141_126_53 and k141_52_37) or (k141_126_53 and k141_52_37 and k141_52_38) or (k141_92_11 and k141_92_12 and k141_92_13) or (k141_103_31 and k141_83_5 and k141_83_6 and k141_83_7 and k141_92_12)
   Rhea 15557, 15558; MetaNetX MNXR101959

43. Zinc (Zn+2) ABC transporter, efflux (periplasm), EC 3.6.3.5
   ATP [cytosol] + H2O [cytosol] + Zinc [cytosol] => ADP [cytosol] + H+ [cytosol] + Phosphate [cytosol] + Zinc [periplasm]
   Genes: k141_126_124
   Rhea 20621, 20622; MetaNetX MNXR105277

44. Zinc (Zn+2) transport via ABC system (periplasm), EC 3.6.3.5
   ATP [cytosol] + H2O [cytosol] + Zinc [periplasm] => ADP [cytosol] + H+ [cytosol] + Phosphate [cytosol] + Zinc [cytosol]
   Genes: k141_27_54 or k141_39_74 or k141_52_5 or k141_54_230 or k141_74_12
   Rhea 29795, 29796; MetaNetX MNXR105281

Genes: k141_40_55, k141_126_124, k141_103_31, k141_83_5, k141_83_6, k141_83_7, k141_92_12, k141_83_88, k141_89_98, k141_19_7, k141_126_111, k141_126_52, k141_28_49, k141_6_30, k141_100_189, k141_54_13, k141_54_14, k141_54_15, k141_54_12, k141_66_10, k141_125_34, k141_89_95, k141_89_96, k141_83_27, k141_52_5, k141_74_12, k141_28_48, k141_83_36, k141_83_37, k141_83_38, k141_83_39, k141_77_41, k141_126_53, k141_52_37, k141_52_38, k141_92_11, k141_92_13, k141_40_47, k141_40_43, k141_40_45, k141_40_44, k141_57_125, k141_54_30, k141_54_20, k141_54_29, k141_83_87, k141_28_7, k141_27_54, k141_39_74, k141_54_230

Subsystem: Inorganic Ion Transport and Metabolism